One subsystem of I48 (AGStecher/OMM12-Resource), a genome-scale metabolic model of Bacteroides caecimuris: 3 reactions and 1 gene.

1. Acetate:CoA ligase (AMP-forming), EC 6.2.1.1
   ATP + CoA + Acetate → H+ + AMP + PPi + Acetyl-CoA  (cytosol)
   Genes: QQR18871_1

2. ATP:acetate adenylyltransferase, EC 6.2.1.1
   ATP + Acetate → PPi + Acetyl adenylate  (cytosol)
   Genes: QQR18871_1

3. acetyl adenylate:CoA acetyltransferase, EC 6.2.1.1
   CoA + Acetyl adenylate → H+ + AMP + Acetyl-CoA  (cytosol)
   Genes: QQR18871_1

Subsystem: lupulone and humulone biosynthesis